Generic genome-scale metabolic model of Homo sapiens (QuantitativeBiology/ai-hackathon-humangem): Glycosphingolipid biosynthesis-ganglio series
Organism: Homo sapiens
37 reactions and 25 genes.

1. beta-1,4-N-acetyl-galactosaminyltransferase (LacCer pool), EC 2.4.1.92
   LacCer pool + UDP-N-acetyl-D-galactosamine → GA2 + H+ + UDP  (cytosol)
   Genes: B4GALNT1

2. beta-1,3-galactosyltransferase (GA2), EC 2.4.1.62
   GA2 + UDP-galactose → GA1 + H+ + UDP  (cytosol)
   Genes: B3GALT4

3. beta-galactoside alpha-2,3-sialyltransferase (CMP-N-acetylneuraminate), EC 2.4.3.4
   CMP-N-acetylneuraminate + GA1 → CMP + GM1b + H+  (cytosol)
   Genes: ST3GAL1 or ST3GAL4 or ST3GAL2

4. ST8 alpha-N-acetyl-neuraminide alpha-2,8-sialyltransferase (CMP-N-acetylneuraminate), EC 2.4.99.-
   CMP-N-acetylneuraminate + GM1b → CMP + GD1c + H+  (cytosol)
   Genes: ST8SIA5

5. ST6 N-acetylgalactosaminide alpha-2,6-sialyltransferase (CMP-N-acetylneuraminate), EC 2.4.99.-, 2.4.3.7
   CMP-N-acetylneuraminate + GM1b → CMP + GD1a + H+  (cytosol)
   Genes: ST6GALNAC5 or ST6GALNAC4 or ST6GALNAC6 or ST6GALNAC3

6. exo-alpha-sialidase (GD1a), EC 3.2.1.18
   GD1a + H2O → GM1 + N-acetylneuraminate  (cytosol)
   Genes: NEU2 or NEU3 or NEU4 or NEU1

7. beta-galactosidase (GM1), EC 3.2.1.23
   GM1 + H2O → galactose + GM2  (cytosol)
   Genes: LCT and GLB1L and GLB1 and TMPPE

8. beta-N-acetylhexosaminidase (GM2), EC 3.2.1.52
   GM2 + H2O → GM3 + N-acetylgalactosamine  (cytosol)
   Genes: HEXB or HEXD or HEXA

9. exo-alpha-sialidase (GM3), EC 3.2.1.18
   GM3 + H2O → LacCer pool + N-acetylneuraminate  (cytosol)
   Genes: NEU2 or NEU3 or NEU4 or NEU1

10. ST3 beta-galactoside alpha-2,3-sialyltransferase (CMP-N-acetylneuraminate), EC 2.4.3.9
   CMP-N-acetylneuraminate + LacCer pool → CMP + GM3 + H+  (cytosol)
   Genes: ST3GAL5

11. beta-1,4-N-acetyl-galactosaminyltransferase (GM3), EC 2.4.1.92
   GM3 + UDP-N-acetyl-D-galactosamine → GM2 + H+ + UDP  (cytosol)
   Genes: B4GALNT1

12. beta-1,3-galactosyltransferase (GM2), EC 2.4.1.62
   GM2 + UDP-galactose → GM1 + H+ + UDP  (cytosol)
   Genes: B3GALT4

13. beta-galactoside alpha-2,3-sialyltransferase (CMP-N-acetylneuraminate), EC 2.4.3.4
   CMP-N-acetylneuraminate + GM1 → CMP + GD1a + H+  (cytosol)
   Genes: ST3GAL1 or ST3GAL4 or ST3GAL2

14. ST8 alpha-N-acetyl-neuraminide alpha-2,8-sialyltransferase (CMP-N-acetylneuraminate), EC 2.4.99.-
   CMP-N-acetylneuraminate + GD1a → CMP + GT1a + H+  (cytosol)
   Genes: ST8SIA5

15. ST8 alpha-N-acetyl-neuraminide alpha-2,8-sialyltransferase (CMP-N-acetylneuraminate), EC 2.4.3.8
   CMP-N-acetylneuraminate + GT1a → CMP + GQ1b + H+  (cytosol)
   Genes: ST8SIA1

16. exo-alpha-sialidase (GQ1b), EC 3.2.1.18
   GQ1b + H2O → GT1b + N-acetylneuraminate  (cytosol)
   Genes: NEU2 or NEU3 or NEU4 or NEU1

17. exo-alpha-sialidase (GT1b), EC 3.2.1.18
   GT1b + H2O → GD1b + N-acetylneuraminate  (cytosol)
   Genes: NEU2 or NEU3 or NEU4 or NEU1

18. beta-galactoside alpha-2,3-sialyltransferase (CMP-N-acetylneuraminate), EC 2.4.3.4
   CMP-N-acetylneuraminate + GD1b → CMP + GT1b + H+  (cytosol)
   Genes: ST3GAL1 or ST3GAL4 or ST3GAL2

19. ST8 alpha-N-acetyl-neuraminide alpha-2,8-sialyltransferase (CMP-N-acetylneuraminate), EC 2.4.99.-
   CMP-N-acetylneuraminate + GT1b → CMP + GQ1b + H+  (cytosol)
   Genes: ST8SIA5

20. ST6 N-acetylgalactosaminide alpha-2,6-sialyltransferase (CMP-N-acetylneuraminate), EC 2.4.99.-
   CMP-N-acetylneuraminate + GT1b → CMP + GQ1balpha + H+  (cytosol)
   Genes: ST6GALNAC6

21. ST6 N-acetylgalactosaminide alpha-2,6-sialyltransferase (CMP-N-acetylneuraminate), EC 2.4.99.-
   CMP-N-acetylneuraminate + GD1a → CMP + GT1aalpha + H+  (cytosol)
   Genes: ST6GALNAC6

22. ST8 alpha-N-acetyl-neuraminide alpha-2,8-sialyltransferase (CMP-N-acetylneuraminate), EC 2.4.3.8
   CMP-N-acetylneuraminate + GD1a → CMP + GT1b + H+  (cytosol)
   Genes: ST8SIA1

23. ST8 alpha-N-acetyl-neuraminide alpha-2,8-sialyltransferase (CMP-N-acetylneuraminate), EC 2.4.3.8
   CMP-N-acetylneuraminate + GM1 → CMP + GD1b + H+  (cytosol)
   Genes: ST8SIA1

24. exo-alpha-sialidase (GM2), EC 3.2.1.18
   GM2 + H2O → GA2 + N-acetylneuraminate  (cytosol)
   Genes: NEU2 or NEU3 or NEU4 or NEU1

25. beta-N-acetylhexosaminidase (GA2), EC 3.2.1.52
   GA2 + H2O → LacCer pool + N-acetylgalactosamine  (cytosol)
   Genes: HEXB or HEXD or HEXA

26. galactose-3-O-sulfotransferase (LacCer pool), EC 2.8.2.11
   LacCer pool + PAPS ⇌ lactosylceramide sulfate + PAP  (cytosol)
   Genes: GAL3ST1
   Evidence: PMID 1330860, 1330860, 1330860, 1330860

27. lactosylceramide alpha-2,3-sialyltransferase (CMP-N-acetylneuraminate), EC 2.4.3.9
   CMP-N-acetylneuraminate + GA2 → CMP + GM2 + H+  (cytosol)
   Genes: ST6GALNAC2 or ST3GAL5

28. ST8 alpha-N-acetyl-neuraminide alpha-2,8-sialyltransferase (CMP-N-acetylneuraminate), EC 2.4.3.8
   CMP-N-acetylneuraminate + GM2 → CMP + GD2 + H+  (cytosol)
   Genes: ST8SIA1

29. beta-1,3-galactosyltransferase (GD2), EC 2.4.1.62
   GD2 + UDP-galactose → GD1b + H+ + UDP  (cytosol)
   Genes: B3GALT4

30. ST8 alpha-N-acetyl-neuraminide alpha-2,8-sialyltransferase (CMP-N-acetylneuraminate), EC 2.4.3.8
   CMP-N-acetylneuraminate + GM3 → CMP + GD3 + H+  (cytosol)
   Genes: ST8SIA1

31. beta-1,4-N-acetyl-galactosaminyltransferase (GD3), EC 2.4.1.92
   GD3 + UDP-N-acetyl-D-galactosamine → GD2 + H+ + UDP  (cytosol)
   Genes: B4GALNT1

32. alpha-N-acetylneuraminate alpha-2,8-sialyltransferase (CMP-N-acetylneuraminate), EC 2.4.3.8, 2.4.99.-
   CMP-N-acetylneuraminate + GD3 → CMP + GT3 + H+  (cytosol)
   Genes: ST8SIA5 or ST8SIA1

33. beta-1,4-N-acetyl-galactosaminyltransferase (GT3), EC 2.4.1.92
   GT3 + UDP-N-acetyl-D-galactosamine → GT2 + H+ + UDP  (cytosol)
   Genes: B4GALNT1

34. beta-1,3-galactosyltransferase (GT2), EC 2.4.1.62
   GT2 + UDP-galactose → GT1c + H+ + UDP  (cytosol)
   Genes: B3GALT4

35. ST6 N-acetylgalactosaminide alpha-2,6-sialyltransferase (CMP-N-acetylneuraminate), EC 2.4.3.3
   CMP-N-acetylneuraminate + GT1c → CMP + GQ1c + H+  (cytosol)
   Genes: ST6GALNAC2

36. beta-galactosidase (GA1), EC 3.2.1.23
   GA1 + H2O → GA2 + galactose  (cytosol)
   Genes: LCT and GLB1L and GLB1 and TMPPE

37. ST3 beta-galactoside alpha-2,3-sialyltransferase (CMP-N-acetylneuraminate), EC 2.4.3.9
   CMP-N-acetylneuraminate + GA1 → CMP + GM1 + H+  (cytosol)
   Genes: ST3GAL5